One subsystem of AGORA2 Lachnoclostridium nov ERR1022388, a genome-scale metabolic model of Lachnoclostridium nov ERR1022388, version 2.01: 6 reactions and 6 genes.
Reactions are grouped by the subsystem they have in other AGORA2 strains.

1. fumarate reductase, EC 1.3.99.1
   2-Demethylmenaquinol 8 + Fumarate -> 2-Demethylmenaquinone 8 + Succinate  (cytoplasm)
   MetaNetX MNXR69006

2. succinyl-CoA synthetase (ADP-forming), EC 6.2.1.5
   ATP + CoA + Succinate <-> ADP + phosphate + Succinyl-CoA  (cytoplasm)
   Genes: ERR1022388.contigs.RAST.CDS.793 and ERR1022388.contigs.RAST.CDS.794
   MetaNetX MNXR4958

3. fumarate reductase, EC 1.3.99.1
   Fumarate + Ubiquinol-8 -> Ubiquinone-8 + Succinate  (cytoplasm)

4. Fumarase, EC 4.2.1.2
   Fumarate + H2O <-> L-malate  (cytoplasm)
   Genes: ERR1022388.contigs.RAST.CDS.220 or ERR1022388.contigs.RAST.CDS.219
   Rhea 12463; KEGG R01082; MetaNetX MNXR99705

5. Oxaloacetate synthase, reversible, EC 2.3.3.1, 2.3.3.3, 4.1.3.7
   Citrate + CoA + H+ <-> Acetyl-CoA + H2O + Oxaloacetate  (cytoplasm)
   Genes: ERR1022388.contigs.RAST.CDS.1843
   MetaNetX MNXR1298

6. phosphoenolpyruvate carboxykinase, EC 4.1.1.49
   ATP + Oxaloacetate <-> ADP + CO2 + Phosphoenolpyruvate  (cytoplasm)
   Genes: ERR1022388.contigs.RAST.CDS.1348
   MetaNetX MNXR4383

Genes: ERR1022388.contigs.RAST.CDS.220, ERR1022388.contigs.RAST.CDS.219, ERR1022388.contigs.RAST.CDS.1843, ERR1022388.contigs.RAST.CDS.1348, ERR1022388.contigs.RAST.CDS.793, ERR1022388.contigs.RAST.CDS.794

Subsystem: Citric acid cycle